Cardiolipin Biosynthesis CL(a-13:0/i-21:0/i-22:0/i-17:0) (SMP0048452, PW049358)

Organism: Homo sapiens
Category: Disease

Steps
1. NADH + Dihydroxyacetone phosphate + Hydrogen Ion => NAD + Glycerol 3-phosphate; catalysed by Glycerol-3-phosphate dehydrogenase [NAD(+)], cytoplasmic (GPD1)
2. Anteisotridecanoyl-CoA + Glycerol 3-phosphate => Coenzyme A + LPA(a-13:0/0:0); catalysed by Glycerol-3-phosphate acyltransferase 1, mitochondrial (GPAM)
3. Isoheneicosanoyl-CoA + LPA(a-13:0/0:0) => Coenzyme A + PA(a-13:0/i-21:0); catalysed by 1-acyl-sn-glycerol-3-phosphate acyltransferase epsilon (AGPAT5)
4. Cytidine triphosphate + PA(a-13:0/i-21:0) => CDP-DG(a-13:0/i-21:0) + Pyrophosphate; catalysed by Phosphatidate cytidylyltransferase 2 (CDS2); EC 2.7.7.41
5. CDP-DG(a-13:0/i-21:0) + Glycerol 3-phosphate => Cytidine monophosphate + PGP(a-13:0/i-21:0); catalysed by CDP-diacylglycerol--glycerol-3-phosphate 3-phosphatidyltransferase, mitochondrial (PGS1); EC 2.7.8.5
6. PGP(a-13:0/i-21:0) + Water => PG(a-13:0/i-21:0) + Phosphate; catalysed by Phosphatidylglycerophosphatase and protein-tyrosine phosphatase 1 (PTPMT1)
7. PG(a-13:0/i-21:0) + CDP-DG(i-22:0/i-17:0) => Cytidine monophosphate + CL(a-13:0/i-21:0/i-22:0/i-17:0); catalysed by Cardiolipin synthase (CRLS1)

Linked pathways
Glycolysis via Dihydroxyacetone phosphate

Proteins
Phosphatidate cytidylyltransferase 2 (CDS2, O95674); Cardiolipin synthase (CRLS1, Q9UJA2); CDP-diacylglycerol--glycerol-3-phosphate 3-phosphatidyltransferase, mitochondrial (PGS1, Q32NB8); Glycerol-3-phosphate acyltransferase 1, mitochondrial (GPAM, Q9HCL2); Glycerol-3-phosphate dehydrogenase [NAD(+)], cytoplasmic (GPD1, P21695); Phosphatidylglycerophosphatase and protein-tyrosine phosphatase 1 (PTPMT1, Q8WUK0); 1-acyl-sn-glycerol-3-phosphate acyltransferase epsilon (AGPAT5, Q9NUQ2)

Metabolites
Anteisotridecanoyl-CoA; CDP-DG(a-13:0/i-21:0); CDP-DG(i-22:0/i-17:0); CL(a-13:0/i-21:0/i-22:0/i-17:0); Coenzyme A; Cytidine monophosphate; Cytidine triphosphate; Dihydroxyacetone phosphate; Glycerol 3-phosphate; Hydrogen Ion; Isoheneicosanoyl-CoA; LPA(a-13:0/0:0); NAD; NADH; PA(a-13:0/i-21:0); PG(a-13:0/i-21:0); PGP(a-13:0/i-21:0); Phosphate; Pyrophosphate; Water

Summary
Cardiolipin (CL) is an important component of the inner mitochondrial membrane where it constitutes about 20% of the total lipid composition. It is essential for the optimal function of numerous enzymes that are involved in mitochondrial energy metabolism. (Wikipedia) Cardiolipin biosynthesis occurs mainly in the mitochondria, but there also exists an alternative synthesis route for CDP-diacylglycerol that takes place in the endoplasmic reticulum. This second route may supplement this pathway. All membrane-localized enzymes are coloured dark green in the image. First, dihydroxyacetone phosphate (or glycerone phosphate) from glycolysis is used by the cytosolic enzyme glycerol-3-phosphate dehydrogenase [NAD(+)] to synthesize sn-glycerol 3-phosphate. Second, the mitochondrial outer membrane enzyme glycerol-3-phosphate acyltransferase esterifies an acyl-group to the sn-1 position of sn-glycerol 3-phosphate to form 1-acyl-sn-glycerol 3-phosphate (lysophosphatidic acid or LPA). Third, the enzyme 1-acyl-sn-glycerol-3-phosphate acyltransferase converts LPA into phosphatidic acid (PA or 1,2-diacyl-sn-glycerol 3-phosphate) by esterifying an acyl-group to the sn-2 position of the glycerol backbone. PA is then transferred to the inner mitochondrial membrane to continue cardiolipin synthesis. Fourth, magnesium-dependent phosphatidate cytidylyltransferase catalyzes the conversion of PA into CDP-diacylglycerol. Fifth, CDP-diacylglycerol--glycerol-3-phosphate 3-phosphatidyltransferase synthesizes phosphatidylglycerophosphate (PGP). Sixth, phosphatidylglycerophosphatase and protein-tyrosine phosphatase dephosphorylates PGP to form phosphatidylglycerol (PG). Last, cardiolipin synthase catalyzes the synthesis of cardiolipin by transferring a phosphatidyl group from a second CDP-diacylglycerol to PG. It requires a divalent metal cation cofactor. Newly synthesized cardiolipins undergo remodeling, a process carried out by the enzyme tafazzin. A mutated tafazzin gene disrupts this post-synthetic remodeling and causes Barth syndrome (BTHS), an X-linked human disease (PMID: 16973164). BTHS patients seem to lack acyl specificity and consequently, many potential cardiolipin species can exist (PMID: 16226238).

References
PMID 16678169, PMID 21173190, PMID 22409430, PMID 18238778, PMID 16460752, PMID 24549054, PMID 7772607, PMID 14702039, PMID 17974005